Cysteine Biosynthesis (SMP0391970)

Organism: Morganella morganii subsp. morganii KT
Category: Metabolite Pathway / Metabolic
Propagated by homology from SMP0000821

Summary
The pathway of cysteine biosynthesis is a two-step conversion starting from L-serine and yielding L-cysteine. L-serine biosynthesis is shown for context. L-cysteine can also be synthesized from sulfate derivatives. The process through L-serine involves a serine acetyltransferase that produces a O-acetylserine which reacts together with hydrogen sulfide through a cysteine synthase complex in order to produce L-cysteine and acetic acid. Hydrogen sulfide is produced from a sulfate. Sulfate reacts with sulfate adenylyltransferase to produce adenosine phosphosulfate. This compound in turn is phosphorylated through a adenylyl-sulfate kinase into a phosphoadenosine phosphosulfate which in turn reacts with a phosphoadenosine phosphosulfate reductase to produce a sulfite. The sulfite reacts with a sulfite reductase to produce the hydrogen sulfide. This pathway shows the second step of cysteine biosynthesis (at genetic level). Both cysteine synthase isozymes undergo the positive control by the cysteine-responsive transcription factor CysB. Only cysteine synthase A (CysK) forms a complex with serine acetyltransferase and it is the only cysteine synthase that is required for cell viability with cysteine-free medium. Cysteine synthases may also work as the sulfur scavenging systemfor sulfur starvation by taking sulfur off of L-cysteine.